Selenocompound metabolism in [Clostridium] sp. CAG:138 (metagenomic species pangenome msp_0144)
Subsystem of Gut microbiome atlas model msp_0144, a genome-scale metabolic model of [Clostridium] sp. CAG:138 (metagenomic species pangenome msp_0144). It holds 4 reactions.
The model file names no subsystems; reactions are grouped by the subsystem or pathway that their identifiers have in BiGG, VMH, KEGG or MetaCyc, so a group may be only a fragment of its pathway.

1. Selenomethionine methanethiol-lyase (deaminating), EC 4.4.1.11
   H2O + Selenomethionine <=> NH3 + 2-Oxobutyrate + Methaneselenol  (cytosol)

2. ATP:sulfate adenylyltransferase, EC 2.7.7.4
   ATP + Selenate <=> PPi + Adenylylselenate  (cytosol)

3. Selenocystathionine L-homocysteine-lyase (deaminating), EC 4.4.1.8
   H2O + Selenocystathionine => NH3 + Pyruvate + Selenohomocysteine  (cytosol)

4. Hydrogen selenide:NADP+ oxidoreductase, EC 1.8.1.-
   3 NADPH + 3 H+ + Selenite => 3 H2O + 3 NADP + Selenide  (cytosol)